Pathway: Methane metabolism - Sphingomonas sp. J315
KEGG pathway spjn00680
Organism: Sphingomonas sp. J315 (Prokaryotes > Bacteria > Alphaproteobacteria > Sphingomonas)
Genes are placed on KEGG's reference pathway by orthology. The organism may not use every step.
Only part of this genome's gene assignments is listed here.
Class: Metabolism > Energy metabolism

Methane is metabolized principally by methanotrophs and methanogens in the global carbon cycle. Methanotrophs consume methane as the only source of carbon, while methanogens produce methane as a metabolic byproduct. Methylotrophs, which are microorganisms that can obtain energy for growth by oxidizing one-carbon compounds, such as methanol and methane, are situated between methanotrophs and methanogens. Methanogens can obtain energy for growth by converting a limited number of substrates to methane under anaerobic conditions. Three types of methanogenic pathways are known: CO2 to methane, methanol to methane, and acetate to methane. Methanogens use 2-mercaptoethanesulfonate (CoM; coenzyme M) as the terminal methyl carrier in methanogenesis and have four enzymes for CoM biosynthesis. Coenzyme B-Coenzyme M heterodisulfide reductase (Hdr), requiring for the final reaction steps of methanogenic pathway, is divided into two types: cytoplasmic HdrABC in most methanogens and membrane-bound HdrED in Methanosarcina species. In methanotrophs and methyltrophs methane is oxidized to form formaldehyde, which is at the diverging point for further oxidation to CO2 for energy source and assimilation for biosynthesis. There are three pathways that convert formaldehyde to C2 or C3 compounds: serine pathway, ribulose monophosphate pathway, and xylulose monophosphate pathway. The first two pathways are found in prokaryotes and the third is found in yeast. As a special case of methylotrophs, various amines can be used as carbon sources in trimethylamine metabolism.

Reactions
Acetate <=> Acetyl-CoA. ATP + Acetate + CoA <=> AMP + Diphosphate + Acetyl-CoA (R00235, EC 6.2.1.1). Catalysed by acetyl-CoA synthetase: acs (LRS08_17555).
2-Phospho-D-glycerate <=> 3-Phospho-D-glycerate (R01518, EC 5.4.2.11). Catalysed by 2,3-bisphosphoglycerate-dependent phosphoglycerate mutase: gpmA (LRS08_03510).
